blankName (saracardoso/Metabolic_Models): Phosphatidylinositol phosphate metabolism
Organism: Homo sapiens
8 reactions and 9 genes.

1. Phosphatidylinositol-3,4-Bisphosphate 4-Phosphatase, EC 3.1.3.66
   H2O + phosphatidylinositol-4,5-bisphosphate -> 1-phosphatidyl-1D-myo-inositol-5-phosphate + Pi  (nucleus)
   Evidence: PMID 11756679, 7556092, 7567999, 9295334, 9356448 Closed in the default model.

2. Phosphatidylinositol-3,4,5-Trisphosphate 3-Phosphatase, EC 3.1.3.67
   1-phosphatidyl-1D-myo-inositol-5-phosphate + H2O -> PI pool + Pi  (nucleus)
   Evidence: PMID 7556092, 9367831 Closed in the default model.

3. Phospholipase D, EC 3.1.4.4
   H2O + PI pool -> H+ + inositol + phosphatidate-LD-PI pool  (cytosol)
   Genes: PLD2
   Evidence: PMID 3135804 Closed in the default model.

4. Phospholipase D, EC 3.1.4.4
   H2O + PI pool -> H+ + inositol + phosphatidate-LD-PI pool  (endoplasmic reticulum)
   Genes: PLD1
   Evidence: PMID 3135804 Closed in the default model.

5. Phosphatidylinositol-3,4-Bisphosphate 4-Phosphatase, EC 3.1.3.66
   H2O + phosphatidylinositol-4,5-bisphosphate -> Pi + 1-phosphatidyl-1D-myo-inositol-5-phosphate  (mitochondria)
   Genes: OXSM
   Evidence: PMID 11756679, 7556092, 7567999, 9295334, 9356448 Closed in the default model.

6. 1-Phosphatidylinositol 4-Kinase, EC 2.7.1.67
   ATP + 1-phosphatidyl-1D-myo-inositol-5-phosphate -> ADP + H+ + phosphatidylinositol-4,5-bisphosphate  (mitochondria)
   Genes: PI4KB or PI4KA
   Evidence: PMID 10358929, 11493657, 7961848, 9211928 Closed in the default model.

7. 1-Phosphatidylinositol-4-Phosphate 5-Kinase, EC 2.7.1.68
   ATP + phosphatidylinositol-3,5-bisphosphate -> ADP + H+ + phosphatidylinositol-3,4,5-trisphosphate  (endoplasmic reticulum)
   Genes: PIP4K2A or PIP4K2C or PIP4K2B
   Evidence: PMID 10231032, 10358929, 11493657, 9211928 Closed in the default model.

8. Phosphatidylinositol-3,4,5-Trisphosphate 3-Phosphatase, EC 3.1.3.67
   H2O + phosphatidylinositol-3,4,5-trisphosphate -> phosphatidylinositol-3,5-bisphosphate + Pi  (endoplasmic reticulum)
   Genes: TPTE2
   Evidence: PMID 7556092 Closed in the default model.